NP_bin_50_pep (JianfengLiu1/Biohydrogen_GEMs_iMeta): Arginine and proline metabolism
Organism: an organism or community that the file does not name
21 reactions and 10 genes.
The model file names no subsystems; reactions are grouped by the subsystem or pathway that their identifiers have in BiGG, VMH, KEGG or MetaCyc, so a group may be only a fragment of its pathway.

- N2-Acetyl-L-ornithine + 2-Oxoglutarate <=> N-Acetyl-L-glutamate 5-semialdehyde + L-Glutamate in the cytosol. Acetylornithine transaminase (EC 2.6.1.11), no gene assigned.
- N-Acetyl-L-glutamate 5-semialdehyde + H2O => Acetate + L-Glutamate 5-semialdehyde in the cytosol. N-acetylornithine deacetylase, no gene assigned.
- 2-Oxoglutarate + Ornithine <=> L-Glutamate 5-semialdehyde + L-Glutamate in the cytosol. Ornithine transaminase (EC 2.6.1.13), no gene assigned.
- Acetyl-CoA + L-Glutamate => N-Acetyl-L-glutamate + CoA + H+ in the cytosol. N-acetylglutamate synthase (EC 2.3.1.1), encoded by NP_bin_50_GM000562.
- S-Adenosyl-L-methionine + H+ => S-Adenosylmethioninamine + CO2 in the cytosol. Adenosylmethionine decarboxylase (EC 4.1.1.50), encoded by NP_bin_50_GM001024.
- S-Adenosylmethioninamine + Putrescine => 5-Methylthioadenosine + H+ + Spermidine in the cytosol. Spermidine synthase (EC 2.5.1.16), encoded by NP_bin_50_GM001026.
- 5-Methylthioadenosine + Phosphate => 5-Methylthio-5-deoxy-D-ribose 1-phosphate + Adenine in the cytosol. 5  methylthioadenosine phosphorylase (EC 2.4.2.28), no gene assigned.
- 5-Methylthio-5-deoxy-D-ribose 1-phosphate <=> 5-Methylthio-5-deoxy-D-ribulose 1-phosphate in the cytosol. 5-methylthioribose-1-phosphate isomerase (EC 5.3.1.23), encoded by NP_bin_50_GM000744.
- L-Aspartate + ATP + L-Citrulline => AMP + N(omega)-(L-Arginino)succinate + H+ + Diphosphate in the cytosol. Argininosuccinate synthase (EC 6.3.4.5), no gene assigned.
- N(omega)-(L-Arginino)succinate <=> L-Arginine + Fumarate in the cytosol. Argininosuccinate lyase (EC 4.3.2.1), encoded by NP_bin_50_GM000560.
- L-Arginine + H+ => Agmatine + CO2 in the cytosol. Arginine decarboxylase (EC 4.1.1.19), encoded by NP_bin_50_GM001025.
- Agmatine + H2O => Putrescine + Urea in the cytosol. Agmatinase (EC 3.5.3.11), encoded by NP_bin_50_GM001027.
- 2 ATP + L-Glutamine + H2O + Bicarbonate => 2 ADP + Carbamoyl phosphate + L-Glutamate + 2 H+ + Phosphate in the cytosol. Carbamoyl-phosphate synthase (glutamine-hydrolysing) (EC 6.3.5.5), encoded by NP_bin_50_GM000369.
- L 1 Pyrroline 3 hydroxy 5 carboxylate + 2 H+ + NADPH <=> Trans 4 Hydroxy L proline + NADP+ in the cytosol. L hydroxyproline reductase  NADP (EC 1.5.1.12, 1.5.1.2), no gene assigned.
- Ornithine <=> Ammonium + L-Proline in the cytosol. Ornithine cyclodeaminase (EC 4.3.1.12), encoded by NP_bin_50_GM000028.
- NAD+ + L-Proline => 1-Pyrroline-5-carboxylate + 2 H+ + NADH in the cytosol. Proline oxidase  L proline  NAD (EC 1.5.1.2, 1.5.99.8), no gene assigned.
- 1-Pyrroline-5-carboxylate + 2 H+ + NADPH => NADP+ + L-Proline in the cytosol. Pyrroline-5-carboxylate reductase (EC 1.5.1.2), encoded by NP_bin_50_GM000386.
- 1-Pyrroline-5-carboxylate + 2 H+ + NADH => NAD+ + L-Proline in the cytosol. Pyrroline-5-carboxylate reductase(nadh) (EC 1.5.1.2, 1.5.99.8), encoded by NP_bin_50_GM000386.
- H+ + Ornithine => CO2 + Putrescine in the cytosol. Ornithine Decarboxylase (EC 4.1.1.17), encoded by NP_bin_50_GM001025.
- L 1 Pyrroline 3 hydroxy 5 carboxylate + NADH + 2 H+ => Trans 4 Hydroxy L proline + NAD+ in the cytosol. PY5CCR, encoded by NP_bin_50_GM000386.
- L 1 Pyrroline 3 hydroxy 5 carboxylate + NADPH + 2 H+ => Trans 4 Hydroxy L proline + NADP+ in the cytosol. PY5CCR2, encoded by NP_bin_50_GM000386.

Genes: NP_bin_50_GM000562, NP_bin_50_GM001024, NP_bin_50_GM001027, NP_bin_50_GM001025, NP_bin_50_GM000560, NP_bin_50_GM000369, NP_bin_50_GM000744, NP_bin_50_GM000028, NP_bin_50_GM000386, NP_bin_50_GM001026